iYL1228 strain model KP12778: Biomass and maintenance functions
Organism: Klebsiella pneumoniae strain KP12778
3 reactions and 1 gene.

1. ATP maintenance requirement (ATPM), EC 3.6.1.15, 3.6.1.3, 3.6.1.5
   ATP C10H12N5O13P3 + H2O => ADP C10H12N5O10P2 + H+ + Phosphate  (cytosol)

2. Nucleoside-triphosphatase (ATP) (NTP1), EC 3.6.1.15, 3.6.1.3, 3.6.1.5
   ATP C10H12N5O13P3 + H2O => ADP C10H12N5O10P2 + H+ + Phosphate  (cytosol)
   Genes: yjeQ [KPN_04558]

3. Biomass (BIOMASS_)
   0.007 ADP-L-glycero-D-manno-heptose [cytosol] + 0.621 L-Alanine [cytosol] + 0.306 L-Arginine [cytosol] + 0.204 L-Asparagine [cytosol] + 0.31 L-Aspartate [cytosol] + 71.785 ATP C10H12N5O13P3 [cytosol] + 0.0013 Cardiolipin (tetrahexadecanoyl, n-C16:0) [periplasm] + 0.0004 Cardiolipin (tetrahexadec-9-enoyl, n-C16:1) [periplasm] + 0.0002 Cardiolipin (tetraoctadec-11-enoyl, n-C18:1) [periplasm] + 0.117 CTP C9H12N3O14P3 [cytosol] + 0.078 L-Cysteine [cytosol] + 0.017 DATP C10H12N5O12P3 [cytosol] + 0.022 DCTP C9H12N3O13P3 [cytosol] + 0.022 DGTP C10H12N5O13P3 [cytosol] + 0.142 DTDP-L-rhamnose [cytosol] + 0.017 DTTP C10H13N2O14P3 [cytosol] + 0.011 D-Glucosamine 6-phosphate [cytosol] + 0.251 L-Glutamine [cytosol] + 0.304 L-Glutamate [cytosol] + 0.539 Glycine [cytosol] + 0.124 GTP C10H12N5O14P3 [cytosol] + 66.5191 H2O [cytosol] + 0.089 L-Histidine [cytosol] + 0.199 L-Isoleucine [cytosol] + 0.005 3-Deoxy-D-manno-2-octulosonate [cytosol] + 0.383 L-Leucine [cytosol] + 0.0204 2,3,2'3'-Tetrakis(beta-hydroxymyristoyl)-D-glucosaminyl-1,6-beta-D-glucosamine 1,4'-bisphosphate [cytosol] + 0.239 L-Lysine [cytosol] + 0.053 D-Mannose 1-phosphate [cytosol] + 0.095 L-Methionine [cytosol] + 0.011 Two disacharide linked murein units, pentapeptide crosslinked tetrapeptide (A2pm->D-ala) (middle of chain) [periplasm] + 0.01148 Phosphatidylethanolamine (dihexadecanoyl, n-C16:0) [cytosol] + 0.02952 Phosphatidylethanolamine (dihexadecanoyl, n-C16:0) [periplasm] + 0.00364 Phosphatidylethanolamine (dihexadec-9enoyl, n-C16:1) [cytosol] + 0.00936 Phosphatidylethanolamine (dihexadec-9enoyl, n-C16:1) [periplasm] + 0.00224 Phosphatidylethanolamine (dioctadec-11-enoyl, n-C18:1) [cytosol] + 0.00576 Phosphatidylethanolamine (dioctadec-11-enoyl, n-C18:1) [periplasm] + 0.001185 Phosphatidylglycerol (dihexadecanoyl, n-C16:0) [cytosol] + 0.001015 Phosphatidylglycerol (dihexadecanoyl, n-C16:0) [periplasm] + 0.000377 Phosphatidylglycerol (dihexadec-9-enoyl, n-C16:1) [cytosol] + 0.000323 Phosphatidylglycerol (dihexadec-9-enoyl, n-C16:1) [periplasm] + 0.000215 Phosphatidylglycerol (dioctadec-11-enoyl, n-C18:1) [cytosol] + 0.000185 Phosphatidylglycerol (dioctadec-11-enoyl, n-C18:1) [periplasm] + 0.211 L-Phenylalanine [cytosol] + 0.191 L-Proline [cytosol] + 0.444 L-Serine [cytosol] + 0.265 L-Threonine [cytosol] + 0.066 L-Tryptophan [cytosol] + 0.0408 Tetradecanoate (n-C14:0) [cytosol] + 0.066 L-Tyrosine [cytosol] + 0.003 UDPglucose [cytosol] + 0.076 UDPgalactose [cytosol] + 0.001 UDPgalacturonate [cytosol] + 0.107 UTP C9H11N2O15P3 [cytosol] + 0.319 L-Valine [cytosol] => 71.7 ADP C10H12N5O10P2 [cytosol] + 71.7 H+ [cytosol] + 71.7 Phosphate [cytosol] + 0.51169 Diphosphate [cytosol]